One subsystem of L_lactis_NZ9000 (DriesClose/Validation-PaRMMoSaHN), a genome-scale metabolic model of an organism or community that the file does not name: 4 reactions and 5 genes.

- 2-Oxoglutarate + L-Tryptophan <=> L-Glutamate + Indolepyruvate in the cytosol. L-Tryptophan:2-oxoglutarate aminotransferase (EC 2.6.1.1, 2.6.1.57, 2.6.1.27), encoded by KDHFCO_00365 or KDHFCO_00920 or KDHFCO_10455. KEGG R00684; MetaNetX MNXR104947.
- 2-Oxoglutarate + 5-Hydroxy-L-tryptophan <=> L-Glutamate + 5-Hydroxyindolepyruvate in the cytosol. 5-Hydroxy-L-tryptophan:2-oxoglutarate aminotransferase (EC 2.6.1.1, 2.6.1.57, 2.6.1.27), encoded by KDHFCO_00365 or KDHFCO_00920 or KDHFCO_10455. MetaNetX MNXR107675.
- Chorismate => Prephenate in the cytosol. Chorismate pyruvatemutase (EC 5.4.99.5), encoded by KDHFCO_09950. KEGG R01715; MetaNetX MNXR96708.
- NAD + Prephenate => CO2 + NADH + p-hydroxyphenylpyruvate in the cytosol. Prephenate:NAD+ oxidoreductase(decarboxylating) (EC 1.3.1.12), encoded by KDHFCO_09965. KEGG R01728; MetaNetX MNXR103121.

Genes: KDHFCO_00365, KDHFCO_00920, KDHFCO_10455, KDHFCO_09950, KDHFCO_09965

Subsystem: L-tyrosine biosynthesis I